Cardiolipin Biosynthesis CL(i-15:0/i-17:0/18:0/23:0) (PW477650)

Organism: Homo sapiens
Category: Metabolic

Description:
Cardiolipin (CL) is an important component of the inner mitochondrial membrane where it constitutes about 20% of the total lipid composition. It is essential for the optimal function of numerous enzymes that are involved in mitochondrial energy metabolism (Wikipedia). Cardiolipin biosynthesis occurs mainly in the mitochondria, but there also exists an alternative synthesis route for CDP-diacylglycerol that takes place in the endoplasmic reticulum. This second route may supplement this pathway. All membrane-localized enzymes are coloured dark green in the image. First, dihydroxyacetone phosphate (or glycerone phosphate) from glycolysis is used by the cytosolic enzyme glycerol-3-phosphate dehydrogenase [NAD(+)] to synthesize sn-glycerol 3-phosphate. Second, the mitochondrial outer membrane enzyme glycerol-3-phosphate acyltransferase esterifies an acyl-group to the sn-1 position of sn-glycerol 3-phosphate to form 1-acyl-sn-glycerol 3-phosphate (lysophosphatidic acid or LPA). Third, the enzyme 1-acyl-sn-glycerol-3-phosphate acyltransferase converts LPA into phosphatidic acid (PA or 1,2-diacyl-sn-glycerol 3-phosphate) by esterifying an acyl-group to the sn-2 position of the glycerol backbone. PA is then transferred to the inner mitochondrial membrane to continue cardiolipin synthesis. Fourth, magnesium-dependent phosphatidate cytidylyltransferase catalyzes the conversion of PA into CDP-diacylglycerol. Fifth, CDP-diacylglycerol--glycerol-3-phosphate 3-phosphatidyltransferase synthesizes phosphatidylglycerophosphate (PGP). Sixth, phosphatidylglycerophosphatase and protein-tyrosine phosphatase dephosphorylates PGP to form phosphatidylglycerol (PG). Last, cardiolipin synthase catalyzes the synthesis of cardiolipin by transferring a phosphatidyl group from a second CDP-diacylglycerol to PG. It requires a divalent metal cation cofactor.

Reactions among these elements:
1. Dihydroxyacetone phosphate + NADH => Glycerol 3-phosphate + NAD; catalyst: Glycerol-3-phosphate dehydrogenase [NAD(+)], cytoplasmic (GPD1)
2. Isopentadecanoyl-CoA + Glycerol 3-phosphate => Coenzyme A + LysoPA(i-15:0/0:0); catalyst: Glycerol-3-phosphate acyltransferase

Proteins:
Glycerol-3-phosphate dehydrogenase [NAD(+)], cytoplasmic (GPD1, P21695); 1-Acyl-sn-glycerol-3-phosphate acyltransferase epsilon (AGPAT5, Q9NUQ2); Phosphatidate cytidylyltransferase 2 (CDS2, O95674); CDP-diacylglycerol--glycerol-3-phosphate 3-phosphatidyltransferase, mitochondrial (PGS1, Q32NB8); Phosphatidylglycerophosphatase and protein-tyrosine phosphatase 1 (PTPMT1, Q8WUK0); Cardiolipin synthase (CRLS1, Q9UJA2); Glycerol-3-phosphate acyltransferase

Genes in the diagram:
GPAM

Metabolites:
CDP-DG(i-15:0/i-17:0); Coenzyme A; Cytidine monophosphate; Cytidine triphosphate; Dihydroxyacetone phosphate; Glycerol 3-phosphate; Hydrogen Ion; Isoheptadecanoyl-CoA; Isopentadecanoyl-CoA; LysoPA(i-15:0/0:0); NAD; NADH; PA(i-15:0/i-17:0); PG(16:0/16:0); Phosphate; Pyrophosphate; Water

References:
PMID 16678169, PMID 21173190, PMID 22409430, PMID 18238778